One subsystem of target_model_Cluster24_nrps (kaist-sbml/gem), a genome-scale metabolic model of an organism or community that the file does not name: 4 reactions and 11 genes.

1. 3-hydroxypimeloyl-[acp]-methyl-ester:NADP+ oxidoreductase
   3-Ketopimeloyl-[acp] + NADPH + H+ <=> 3-Hydroxypimeloyl-[acp] + NADP+  (cytoplasm)
   Genes: SVEN_RS01640 or SVEN_RS06285 or SVEN_RS08185 or SVEN_RS07570 or SVEN_RS16775 or SVEN_RS11220 or SVEN_RS08225 or SVEN_RS07515 or SVEN_RS00540 or SVEN_RS29145

2. 6-Carboxyhexanoyl-CoA:L-alanine C-carboxyhexanoyltransferase (decarboxylating)
   pimeloyl-CoA(5-) + L-Alanine + H+ <=> CO2 + 8-Amino-7-oxononanoate + CoA  (cytoplasm)
   Genes: SVEN_RS02150

3. pimeloyl-[acyl-carrier protein]:L-alanine C-pimeloyltransferase (decarboxylating)
   Pimeloyl-[acyl-carrier + L-Alanine + H+ <=> CO2 + acyl carrier protein + 8-Amino-7-oxononanoate  (cytoplasm)
   Genes: SVEN_RS02150

4. 3-hydroxyglutaryl-[acp]-methyl-ester:NADP+ oxidoreductase
   3-Ketoglutaryl-[acp] + NADPH + H+ <=> 3-Hydroxyglutaryl-[acp] + NADP+  (cytoplasm)
   Genes: SVEN_RS01640 or SVEN_RS06285 or SVEN_RS08185 or SVEN_RS07570 or SVEN_RS16775 or SVEN_RS11220 or SVEN_RS08225 or SVEN_RS07515 or SVEN_RS00540 or SVEN_RS29145

Subsystem: Biotin metabolism